ammonia assimilation cycle III in an organism or community that the file does not name
Subsystem of GCA_001729785.1 (dienerlab/2026_strain_course), a genome-scale metabolic model of an organism or community that the file does not name. It holds 8 reactions and 9 genes.

reaction | equation | compartment | EC | gene rule | PMID
L-Asparagine amidohydrolase | H2O + L-Asparagine → NH3 + L-Aspartate | cytosol | 3.5.1.38, 3.5.1.1 | CP017183_1_2768 or CP017183_1_1736 | -
L-Aspartate ammonia-lyase | L-Aspartate → NH3 + Fumarate | cytosol | 4.3.1.1 | CP017183_1_2768 or CP017183_1_1736 or CP017183_1_1932 or CP017183_1_362 | -
D-Glutamine amidohydrolase | H2O + D-Glutamine → NH3 + D-Glutamate | cytosol | 3.5.1.38, 3.5.1.1 | CP017183_1_2768 or CP017183_1_1736 | -
glutamine synthetase, putative | NH3 + ATP + Undecaprenyl-diphospho-N-acetylmuramoyl-(N-acetylglucosamine)-L-alanyl-D-glutamyl-L-lysyl-D-alanyl-D-alanine → Phosphate + H+ + ADP + Undecaprenyl-diphospho-N-acetylmuramoyl-(N-acetylglucosamine)-L-alanyl-D-glutaminyl-L-lysyl-D-alanyl-D-alanine | cytosol | 6.3.1.2 | CP017183_1_4264 | -
glutamine synthetase, putative | NH3 + ATP + Undecaprenyl-diphospho-N-acetylmuramoyl--N-acetylglucosamine-L-ala-D-glu-meso-2-6-diaminopimeloyl-D-ala-D-ala → Phosphate + H+ + ADP + Undecaprenyl-diphospho-N-acetylmuramoyl-(N-acetylglucosamine)-L-alanyl-D-glutaminyl-meso-2,6-diaminopimeloyl-D-alanyl-D-alanine | cytosol | 6.3.1.2 | CP017183_1_4264 | -
L-Glutamate:NADP+ oxidoreductase (deaminating) | H2O + NADP + L-Glutamate ⇌ H+ + NH3 + NADPH + 2-Oxoglutarate | cytosol | 1.4.1.3, 1.4.1.4 | ((CP017183_1_3069 or CP017183_1_3838) and CP017183_1_3837) or CP017183_1_1741 | -
L-Glutamate:ammonia ligase (ADP-forming) | NH3 + ATP + L-Glutamate → Phosphate + H+ + ADP + L-Glutamine | cytosol | 6.3.1.2 | CP017183_1_4264 | -
L-Glutamine amidohydrolase | H2O + L-Glutamine → NH3 + L-Glutamate | cytosol | 3.5.1.38, 3.5.1.1 | CP017183_1_2768 or CP017183_1_1736 | -